SRR9221928.asm1 (Gibbons-Lab/2021_microbiome_course_data): Other Amino Acid Metabolism
Organism: an organism or community that the file does not name
3 reactions and 2 genes.
The model file names no subsystems; reactions are grouped by the subsystem or pathway that their identifiers have in BiGG, VMH, KEGG or MetaCyc, so a group may be only a fragment of its pathway.

reaction | equation | compartment | EC | gene rule | PMID
Amidase | Acetamide + H2O → Acetate + Ammonium | cytosol | 3.5.1.4 | k141_303_6 | -
Choline dehydrogenase | Choline + NAD+ → Betaine aldehyde + H+ + NADH | cytosol | 1.1.1.1 | k141_102_100 | -
NH4OH dissociation | H+ + Ammonium hydroxide ⇌ H2O + Ammonium | cytosol | - | - | -